One subsystem of blankName (saracardoso/Metabolic_Models), a genome-scale metabolic model of Homo sapiens: 4034 reactions and 586 genes (part 7 of 21).

973. MAR05737
   glycine [cytosol] + Na+ [extracellular] + proline [extracellular] => glycine [extracellular] + Na+ [cytosol] + proline [cytosol]
   Genes: SLC7A6
   Evidence: PMID 14770309, 14770310 Closed in the default model.

974. MAR05830
   glycine [extracellular] + histidine [cytosol] + Na+ [extracellular] => glycine [cytosol] + histidine [extracellular] + Na+ [cytosol]
   Genes: SLC7A6
   Evidence: PMID 14770309, 14770310 Closed in the default model.

975. MAR05767
   glycine [cytosol] + Na+ [extracellular] + valine [extracellular] => glycine [extracellular] + Na+ [cytosol] + valine [cytosol]
   Genes: SLC7A6
   Evidence: PMID 14770309, 14770310 Closed in the default model.

976. MAR06371
   glycine [extracellular] + H+ [extracellular] => glycine [cytosol] + H+ [cytosol]
   Genes: SLC36A1 or SLC36A4 or SLC36A3 or SLC36A2
   Evidence: PMID 12748860 Closed in the default model.

977. MAR05782
   glycine [cytosol] + Na+ [extracellular] + threonine [extracellular] => glycine [extracellular] + Na+ [cytosol] + threonine [cytosol]
   Genes: SLC7A6
   Evidence: PMID 14770309, 14770310 Closed in the default model.

978. MAR07644
   D-alanine [cytosol] + glycine [extracellular] => D-alanine [extracellular] + glycine [cytosol]
   Genes: SLC7A10 and SLC3A2 Closed in the default model.

979. MAR07643
   D-alanine [cytosol] + glutamine [extracellular] <=> D-alanine [extracellular] + glutamine [cytosol]
   Genes: SLC7A10 and SLC3A2

980. MAR07645
   D-alanine [extracellular] + H+ [extracellular] => D-alanine [cytosol] + H+ [cytosol]
   Genes: SLC36A1 Closed in the default model.

981. MAR07646
   D-alanine [cytosol] => D-alanine [peroxisome]
   Genes: SLC36A1 Closed in the default model.

982. MAR09190
   D-alanine [extracellular] => D-alanine [cytosol]
   Genes: SLC7A10 and SLC3A2 Closed in the default model.

983. MAR05769
   glutamine [cytosol] + Na+ [extracellular] + valine [extracellular] => glutamine [extracellular] + Na+ [cytosol] + valine [cytosol]
   Genes: SLC7A6
   Evidence: PMID 14770309, 14770310 Closed in the default model.

984. MAR06380
   glutamine [extracellular] + H+ [cytosol] + Na+ [extracellular] => glutamine [cytosol] + H+ [extracellular] + Na+ [cytosol]
   Genes: SLC38A5 or SLC38A1 or SLC38A2 or SLC38A4 or SLC6A14
   Evidence: PMID 12845534 Closed in the default model.

985. MAR05784
   glutamine [cytosol] + Na+ [extracellular] + threonine [extracellular] => glutamine [extracellular] + Na+ [cytosol] + threonine [cytosol]
   Genes: SLC7A6 or SLC1A5
   Evidence: PMID 14770309, 14770310 Closed in the default model.

986. MAR08733
   D-serine [cytosol] + glutamine [extracellular] => D-serine [extracellular] + glutamine [cytosol]
   Genes: SLC7A10 and SLC3A2 Closed in the default model.

987. MAR09191
   D-serine [extracellular] => D-serine [cytosol]
   Genes: SLC7A10 and SLC3A2 Closed in the default model.

988. MAR08734
   D-serine [cytosol] + glycine [extracellular] => D-serine [extracellular] + glycine [cytosol]
   Genes: SLC7A10 and SLC3A2 Closed in the default model.

989. MAR05812
   glycine [cytosol] + isoleucine [extracellular] + Na+ [extracellular] => glycine [extracellular] + isoleucine [cytosol] + Na+ [cytosol]
   Genes: SLC7A6
   Evidence: PMID 14770309, 14770310 Closed in the default model.

990. MAR09606
   glycine [extracellular] + H+ [cytosol] + Na+ [extracellular] => glycine [cytosol] + H+ [extracellular] + Na+ [cytosol]
   Genes: SLC38A5 Closed in the default model.

991. MAR05907
   glycine [cytosol] + lysine [extracellular] => glycine [extracellular] + lysine [cytosol]
   Genes: SLC7A9 and SLC7A6 and SLC3A1
   Evidence: PMID 14770309, 14770310 Closed in the default model.

992. MAR09616
   chloride [extracellular] + glycine [extracellular] + Na+ [extracellular] => chloride [cytosol] + glycine [cytosol] + Na+ [cytosol]
   Genes: SLC6A5 or SLC6A9 Closed in the default model.

993. MAR05939
   glycine [cytosol] + ornithine [extracellular] => glycine [extracellular] + ornithine [cytosol]
   Genes: SLC7A9 and SLC7A6 and SLC3A1
   Evidence: PMID 14770309, 14770310 Closed in the default model.

994. MAR05844
   Na+ [extracellular] + ornithine [cytosol] + serine [extracellular] => Na+ [cytosol] + ornithine [extracellular] + serine [cytosol]
   Genes: SLC7A6
   Evidence: PMID 14770309, 14770310 Closed in the default model.

995. MAR05094
   ornithine [extracellular] => ornithine [cytosol]
   Genes: SLC7A2 or SLC38A4 or SLC7A1 or SLC7A3
   Evidence: PMID 14770310, 11004451, 15465786, 16082501, 17466261, 7718542, 10049700, 10072483, 10391915, 10574970, 11311135, 11389679, 11557028, 11564694, 11742812, 11827462, 12117417, 12824232, 14574404, 7690540, 9751058, 9759917, 12883891, 16288981, 1904693, 4424190, 6432599, 9868191 Closed in the default model.

996. MAR05849
   methionine [extracellular] + Na+ [extracellular] + ornithine [cytosol] => methionine [cytosol] + Na+ [cytosol] + ornithine [extracellular]
   Genes: SLC7A6
   Evidence: PMID 14770309, 14770310 Closed in the default model.

997. MAR05512
   methionine [cytosol] + tryptophan [extracellular] => methionine [extracellular] + tryptophan [cytosol]
   Genes: SLC7A5
   Evidence: PMID 14770309, 14770310 Closed in the default model.

998. MAR05521
   homoserine [cytosol] + methionine [extracellular] => homoserine [extracellular] + methionine [cytosol]
   Genes: SLC7A5
   Evidence: PMID 14770309, 14770310 Closed in the default model.

999. MAR05799
   glutamine [cytosol] + homoserine [extracellular] + Na+ [extracellular] => glutamine [extracellular] + homoserine [cytosol] + Na+ [cytosol]
   Genes: SLC7A6
   Evidence: PMID 14770309, 14770310 Closed in the default model.

1000. Transport of L-Glutamine by Atb0 Transporter
   chloride [extracellular] + glutamine [extracellular] + 2 Na+ [extracellular] => chloride [cytosol] + glutamine [cytosol] + 2 Na+ [cytosol]
   Genes: SLC6A14
   Evidence: PMID 18195088 Closed in the default model.

1001. MAR05814
   glutamine [cytosol] + isoleucine [extracellular] + Na+ [extracellular] => glutamine [extracellular] + isoleucine [cytosol] + Na+ [cytosol]
   Genes: SLC7A6
   Evidence: PMID 14770309, 14770310

1002. Glutamine Transport by B0At3
   chloride [extracellular] + glutamine [extracellular] + Na+ [extracellular] => chloride [cytosol] + glutamine [cytosol] + Na+ [cytosol]
   Genes: CLTRN and SLC6A18 Closed in the default model.

1003. MAR05909
   glutamine [cytosol] + lysine [extracellular] => glutamine [extracellular] + lysine [cytosol]
   Genes: SLC7A9 and SLC7A6 and SLC3A1
   Evidence: PMID 14770309, 14770310 Closed in the default model.

1004. MAR05579
   lysine [cytosol] + ornithine [extracellular] => lysine [extracellular] + ornithine [cytosol]
   Genes: SLC7A6 or SLC7A5
   Evidence: PMID 14770309, 14770310 Closed in the default model.

1005. MAR05071
   lysine [extracellular] => lysine [cytosol]
   Genes: SLC7A2 or SLC38A4 or SLC7A1 or SLC7A3
   Evidence: PMID 17466261, 7718542, 10049700, 10072483, 10391915, 10574970, 11004451, 11311135, 11389679, 11557028, 11564694, 11742812, 11827462, 12117417, 12824232, 14574404, 14770310, 7690540, 9751058, 9759917, 12883891, 16288981, 1904693, 4424190, 6432599, 9868191, 15465786, 16082501 Closed in the default model.

1006. MAR05842
   lysine [cytosol] + Na+ [extracellular] + serine [extracellular] => lysine [extracellular] + Na+ [cytosol] + serine [cytosol]
   Genes: SLC7A6 or SLC3A1 or SLC7A7
   Evidence: PMID 14770309, 14770310 Closed in the default model.

1007. MAR05580
   histidine [cytosol] + lysine [extracellular] => histidine [extracellular] + lysine [cytosol]
   Genes: SLC7A6 or SLC7A5
   Evidence: PMID 14770309, 14770310 Closed in the default model.

1008. MAR05333
   histidine [extracellular] + Na+ [extracellular] => histidine [cytosol] + Na+ [cytosol]
   Genes: SLC38A2 or SLC38A4 or SLC6A14
   Evidence: PMID 10823827, 12845534 Closed in the default model.

1009. MAR05070
   histidine [cytosol] => histidine [extracellular]
   Genes: (SLC7A8 and SLC3A2) or SLC7A2 or SLC7A5 or SLC36A1 or SLC7A1 or SLC43A1 or SLC7A7 or SLC7A3 or SLC43A2
   Evidence: PMID 14770310, 11004451, 15465786, 16082501, 17466261, 7718542, 10049700, 10072483, 10391915, 10574970, 11311135, 11389679, 11557028, 11564694, 11742812, 11827462, 12117417, 12824232, 14574404, 7690540, 9751058, 9759917, 12883891, 16288981, 1904693, 4424190, 6432599, 9868191 Closed in the default model.

1010. MAR05335
   H+ [cytosol] + histidine [extracellular] + 2 Na+ [extracellular] => H+ [extracellular] + histidine [cytosol] + 2 Na+ [cytosol]
   Genes: SLC38A3

1011. MAR05585
   histidine [cytosol] + ornithine [extracellular] => histidine [extracellular] + ornithine [cytosol]
   Genes: SLC7A6 or SLC7A5
   Evidence: PMID 14770309, 14770310 Closed in the default model.

1012. MAR05955
   glycine [cytosol] + histidine [extracellular] => glycine [extracellular] + histidine [cytosol]
   Genes: SLC7A9 and SLC7A6 and SLC3A1
   Evidence: PMID 14770309, 14770310 Closed in the default model.

1013. MAR05845
   histidine [cytosol] + Na+ [extracellular] + serine [extracellular] => histidine [extracellular] + Na+ [cytosol] + serine [cytosol]
   Genes: SLC7A6
   Evidence: PMID 14770309, 14770310 Closed in the default model.

1014. MAR05956
   alanine [cytosol] + histidine [extracellular] => alanine [extracellular] + histidine [cytosol]
   Genes: SLC7A9 and SLC7A6 and SLC3A1
   Evidence: PMID 14770309, 14770310 Closed in the default model.

1015. MAR05850
   histidine [cytosol] + methionine [extracellular] + Na+ [extracellular] => histidine [extracellular] + methionine [cytosol] + Na+ [cytosol]
   Genes: SLC7A6
   Evidence: PMID 14770309, 14770310 Closed in the default model.

1016. MAR05957
   glutamine [cytosol] + histidine [extracellular] => glutamine [extracellular] + histidine [cytosol]
   Genes: SLC7A9 and SLC7A6 and SLC3A1
   Evidence: PMID 14770309, 14770310 Closed in the default model.

1017. MAR05855
   histidine [cytosol] + Na+ [extracellular] + tryptophan [extracellular] => histidine [extracellular] + Na+ [cytosol] + tryptophan [cytosol]
   Genes: SLC7A6
   Evidence: PMID 14770309, 14770310 Closed in the default model.

1018. MAR05958
   histidine [extracellular] + serine [cytosol] => histidine [cytosol] + serine [extracellular]
   Genes: SLC7A9 and SLC7A6 and SLC3A1
   Evidence: PMID 14770309, 14770310 Closed in the default model.

1019. MAR05860
   histidine [cytosol] + Na+ [extracellular] + phenylalanine [extracellular] => histidine [extracellular] + Na+ [cytosol] + phenylalanine [cytosol]
   Genes: SLC7A6
   Evidence: PMID 14770309, 14770310 Closed in the default model.

1020. MAR05959
   histidine [extracellular] + methionine [cytosol] => histidine [cytosol] + methionine [extracellular]
   Genes: SLC7A9 and SLC7A6 and SLC3A1
   Evidence: PMID 14770309, 14770310 Closed in the default model.

1021. MAR05865
   histidine [cytosol] + Na+ [extracellular] + tyrosine [extracellular] => histidine [extracellular] + Na+ [cytosol] + tyrosine [cytosol]
   Genes: SLC7A6
   Evidence: PMID 14770309, 14770310 Closed in the default model.

1022. MAR05960
   histidine [extracellular] + tryptophan [cytosol] => histidine [cytosol] + tryptophan [extracellular]
   Genes: SLC7A9 and SLC7A6 and SLC3A1
   Evidence: PMID 14770309, 14770310 Closed in the default model.

1023. MAR05875
   histidine [cytosol] + leucine [extracellular] + Na+ [extracellular] => histidine [extracellular] + leucine [cytosol] + Na+ [cytosol]
   Genes: SLC7A6
   Evidence: PMID 14770309, 14770310 Closed in the default model.

1024. MAR05961
   histidine [extracellular] + phenylalanine [cytosol] => histidine [cytosol] + phenylalanine [extracellular]
   Genes: SLC7A9 and SLC7A6 and SLC3A1
   Evidence: PMID 14770309, 14770310 Closed in the default model.

1025. MAR05880
   histidine [cytosol] + Na+ [extracellular] + proline [extracellular] => histidine [extracellular] + Na+ [cytosol] + proline [cytosol]
   Genes: SLC7A6
   Evidence: PMID 14770309, 14770310 Closed in the default model.

1026. MAR05962
   histidine [extracellular] + tyrosine [cytosol] => histidine [cytosol] + tyrosine [extracellular]
   Genes: SLC7A9 and SLC7A6 and SLC3A1
   Evidence: PMID 14770309, 14770310 Closed in the default model.

1027. MAR05890
   histidine [cytosol] + Na+ [extracellular] + valine [extracellular] => histidine [extracellular] + Na+ [cytosol] + valine [cytosol]
   Genes: SLC7A6
   Evidence: PMID 14770309, 14770310 Closed in the default model.

1028. MAR05963
   cysteine [cytosol] + histidine [extracellular] => cysteine [extracellular] + histidine [cytosol]
   Genes: SLC7A9 and SLC7A6 and SLC3A1
   Evidence: PMID 14770309, 14770310 Closed in the default model.

1029. MAR05895
   histidine [cytosol] + Na+ [extracellular] + threonine [extracellular] => histidine [extracellular] + Na+ [cytosol] + threonine [cytosol]
   Genes: SLC7A6
   Evidence: PMID 14770309, 14770310 Closed in the default model.

1030. MAR05964
   histidine [extracellular] + leucine [cytosol] => histidine [cytosol] + leucine [extracellular]
   Genes: SLC7A9 and SLC7A6 and SLC3A1
   Evidence: PMID 14770309, 14770310 Closed in the default model.

1031. MAR05900
   histidine [cytosol] + homoserine [extracellular] + Na+ [extracellular] => histidine [extracellular] + homoserine [cytosol] + Na+ [cytosol]
   Genes: SLC7A6
   Evidence: PMID 14770309, 14770310 Closed in the default model.

1032. MAR05965
   histidine [extracellular] + proline [cytosol] => histidine [cytosol] + proline [extracellular]
   Genes: SLC7A9 and SLC7A6 and SLC3A1
   Evidence: PMID 14770309, 14770310 Closed in the default model.

1033. MAR05905
   histidine [cytosol] + isoleucine [extracellular] + Na+ [extracellular] => histidine [extracellular] + isoleucine [cytosol] + Na+ [cytosol]
   Genes: SLC7A6
   Evidence: PMID 14770309, 14770310 Closed in the default model.

1034. MAR05966
   asparagine [cytosol] + histidine [extracellular] => asparagine [extracellular] + histidine [cytosol]
   Genes: SLC7A9 and SLC7A6 and SLC3A1
   Evidence: PMID 14770309, 14770310 Closed in the default model.

1035. MAR06303
   H+ [cytosol] + histidine [cytosol] + lysine [mitochondria] => H+ [mitochondria] + histidine [mitochondria] + lysine [cytosol]
   Genes: SLC25A2
   Evidence: PMID 14598172 Closed in the default model.

1036. MAR06304
   histidine [mitochondria] + lysine [cytosol] + H+ [inner mitochondria] => H+ [mitochondria] + histidine [cytosol] + lysine [mitochondria]
   Genes: SLC25A2
   Evidence: PMID 14598172 Closed in the default model.

1037. MAR06313
   H+ [cytosol] + histidine [cytosol] + ornithine [mitochondria] => H+ [mitochondria] + histidine [mitochondria] + ornithine [cytosol]
   Genes: SLC25A15 or SLC25A2
   Evidence: PMID 14598172 Closed in the default model.

1038. MAR06314
   histidine [mitochondria] + ornithine [cytosol] + H+ [inner mitochondria] => H+ [mitochondria] + histidine [cytosol] + ornithine [mitochondria]
   Genes: SLC25A15 or SLC25A2
   Evidence: PMID 14598172 Closed in the default model.

1039. MAR06325
   histidine [cytosol] + H+ [inner mitochondria] => H+ [mitochondria] + histidine [mitochondria]
   Genes: SLC25A2 Closed in the default model.

1040. MAR06326
   histidine [mitochondria] + H+ [inner mitochondria] => H+ [mitochondria] + histidine [cytosol]
   Genes: SLC25A2
   Evidence: PMID 14598172, 8132483 Closed in the default model.

1041. MAR05105
   H+ [cytosol] + ornithine [mitochondria] => H+ [mitochondria] + ornithine [cytosol]
   Genes: SLC25A15 or SLC25A2
   Evidence: PMID 14598172, 8132483

1042. MAR05854
   Na+ [extracellular] + ornithine [cytosol] + tryptophan [extracellular] => Na+ [cytosol] + ornithine [extracellular] + tryptophan [cytosol]
   Genes: SLC7A6
   Evidence: PMID 14770309, 14770310 Closed in the default model.

1043. MAR05940
   alanine [cytosol] + ornithine [extracellular] => alanine [extracellular] + ornithine [cytosol]
   Genes: SLC7A9 and SLC7A6 and SLC3A1
   Evidence: PMID 14770309, 14770310 Closed in the default model.

1044. MAR05859
   Na+ [extracellular] + ornithine [cytosol] + phenylalanine [extracellular] => Na+ [cytosol] + ornithine [extracellular] + phenylalanine [cytosol]
   Genes: SLC7A6
   Evidence: PMID 14770309, 14770310 Closed in the default model.

1045. MAR05941
   glutamine [cytosol] + ornithine [extracellular] => glutamine [extracellular] + ornithine [cytosol]
   Genes: SLC7A9 and SLC7A6 and SLC3A1
   Evidence: PMID 14770309, 14770310 Closed in the default model.

1046. MAR05864
   Na+ [extracellular] + ornithine [cytosol] + tyrosine [extracellular] => Na+ [cytosol] + ornithine [extracellular] + tyrosine [cytosol]
   Genes: SLC7A6
   Evidence: PMID 14770309, 14770310 Closed in the default model.

1047. MAR05942
   ornithine [extracellular] + serine [cytosol] => ornithine [cytosol] + serine [extracellular]
   Genes: SLC7A9 and SLC7A6 and SLC3A1
   Evidence: PMID 14770309, 14770310 Closed in the default model.

1048. MAR05874
   leucine [extracellular] + Na+ [extracellular] + ornithine [cytosol] => leucine [cytosol] + Na+ [cytosol] + ornithine [extracellular]
   Genes: SLC7A6
   Evidence: PMID 14770309, 14770310 Closed in the default model.

1049. MAR05526
   leucine [cytosol] + tryptophan [extracellular] => leucine [extracellular] + tryptophan [cytosol]
   Genes: SLC7A5
   Evidence: PMID 14770309, 14770310 Closed in the default model.

1050. MAR05562
   isoleucine [cytosol] + leucine [extracellular] => isoleucine [extracellular] + leucine [cytosol]
   Genes: SLC7A5
   Evidence: PMID 14770309, 14770310 Closed in the default model.

1051. MAR05813
   alanine [cytosol] + isoleucine [extracellular] + Na+ [extracellular] => alanine [extracellular] + isoleucine [cytosol] + Na+ [cytosol]
   Genes: SLC7A6
   Evidence: PMID 14770309, 14770310 Closed in the default model.

1052. MAR05522
   isoleucine [cytosol] + methionine [extracellular] => isoleucine [extracellular] + methionine [cytosol]
   Genes: SLC7A5
   Evidence: PMID 14770309, 14770310 Closed in the default model.

1053. MAR05815
   isoleucine [extracellular] + Na+ [extracellular] + serine [cytosol] => isoleucine [cytosol] + Na+ [cytosol] + serine [extracellular]
   Genes: SLC7A6
   Evidence: PMID 14770309, 14770310 Closed in the default model.

1054. MAR05532
   isoleucine [cytosol] + tryptophan [extracellular] => isoleucine [extracellular] + tryptophan [cytosol]
   Genes: SLC7A5 or ABCA1
   Evidence: PMID 14770309, 14770310 Closed in the default model.

1055. MAR05816
   isoleucine [extracellular] + methionine [cytosol] + Na+ [extracellular] => isoleucine [cytosol] + methionine [extracellular] + Na+ [cytosol]
   Genes: SLC7A6
   Evidence: PMID 14770309, 14770310 Closed in the default model.

1056. MAR05541
   isoleucine [cytosol] + phenylalanine [extracellular] => isoleucine [extracellular] + phenylalanine [cytosol]
   Genes: SLC7A5 or ABCA1
   Evidence: PMID 14770309, 14770310 Closed in the default model.

1057. MAR05817
   isoleucine [extracellular] + Na+ [extracellular] + tryptophan [cytosol] => isoleucine [cytosol] + Na+ [cytosol] + tryptophan [extracellular]
   Genes: SLC7A6
   Evidence: PMID 14770309, 14770310 Closed in the default model.

1058. MAR05549
   isoleucine [cytosol] + tyrosine [extracellular] => isoleucine [extracellular] + tyrosine [cytosol]
   Genes: SLC7A5
   Evidence: PMID 14770309, 14770310 Closed in the default model.

1059. MAR05818
   isoleucine [extracellular] + Na+ [extracellular] + phenylalanine [cytosol] => isoleucine [cytosol] + Na+ [cytosol] + phenylalanine [extracellular]
   Genes: SLC7A6
   Evidence: PMID 14770309, 14770310 Closed in the default model.

1060. MAR05567
   isoleucine [cytosol] + proline [extracellular] => isoleucine [extracellular] + proline [cytosol]
   Genes: SLC7A5
   Evidence: PMID 14770309, 14770310 Closed in the default model.

1061. MAR05819
   isoleucine [extracellular] + Na+ [extracellular] + tyrosine [cytosol] => isoleucine [cytosol] + Na+ [cytosol] + tyrosine [extracellular]
   Genes: SLC7A6
   Evidence: PMID 14770309, 14770310 Closed in the default model.

1062. MAR05574
   isoleucine [cytosol] + valine [extracellular] => isoleucine [extracellular] + valine [cytosol]
   Genes: SLC7A5
   Evidence: PMID 14770309, 14770310 Closed in the default model.

1063. MAR05821
   isoleucine [extracellular] + leucine [cytosol] + Na+ [extracellular] => isoleucine [cytosol] + leucine [extracellular] + Na+ [cytosol]
   Genes: SLC7A6
   Evidence: PMID 14770309, 14770310 Closed in the default model.

1064. MAR05576
   isoleucine [cytosol] + threonine [extracellular] => isoleucine [extracellular] + threonine [cytosol]
   Genes: SLC7A5
   Evidence: PMID 14770309, 14770310 Closed in the default model.

1065. MAR05822
   isoleucine [extracellular] + Na+ [extracellular] + proline [cytosol] => isoleucine [cytosol] + Na+ [cytosol] + proline [extracellular]
   Genes: SLC7A6
   Evidence: PMID 14770309, 14770310 Closed in the default model.

1066. MAR05646
   isoleucine [cytosol] + Na+ [extracellular] + serine [extracellular] => isoleucine [extracellular] + Na+ [cytosol] + serine [cytosol]
   Genes: SLC7A6 or SLC7A5
   Evidence: PMID 14770309, 14770310 Closed in the default model.

1067. MAR05823
   asparagine [cytosol] + isoleucine [extracellular] + Na+ [extracellular] => asparagine [extracellular] + isoleucine [cytosol] + Na+ [cytosol]
   Genes: SLC7A6
   Evidence: PMID 14770309, 14770310 Closed in the default model.

1068. MAR05661
   isoleucine [cytosol] + methionine [extracellular] + Na+ [extracellular] => isoleucine [extracellular] + methionine [cytosol] + Na+ [cytosol]
   Genes: SLC7A6 or SLC7A5
   Evidence: PMID 14770309, 14770310 Closed in the default model.

1069. MAR05824
   isoleucine [extracellular] + Na+ [extracellular] + valine [cytosol] => isoleucine [cytosol] + Na+ [cytosol] + valine [extracellular]
   Genes: SLC7A6
   Evidence: PMID 14770309, 14770310 Closed in the default model.

1070. MAR05676
   isoleucine [cytosol] + Na+ [extracellular] + tryptophan [extracellular] => isoleucine [extracellular] + Na+ [cytosol] + tryptophan [cytosol]
   Genes: SLC7A6 or SLC7A5
   Evidence: PMID 14770309, 14770310 Closed in the default model.

1071. MAR05825
   isoleucine [extracellular] + Na+ [extracellular] + threonine [cytosol] => isoleucine [cytosol] + Na+ [cytosol] + threonine [extracellular]
   Genes: SLC7A6
   Evidence: PMID 14770309, 14770310 Closed in the default model.

1072. MAR05691
   isoleucine [cytosol] + Na+ [extracellular] + phenylalanine [extracellular] => isoleucine [extracellular] + Na+ [cytosol] + phenylalanine [cytosol]
   Genes: SLC7A6
   Evidence: PMID 14770309, 14770310 Closed in the default model.

1073. MAR05826
   homoserine [cytosol] + isoleucine [extracellular] + Na+ [extracellular] => homoserine [extracellular] + isoleucine [cytosol] + Na+ [cytosol]
   Genes: SLC7A6
   Evidence: PMID 14770309, 14770310 Closed in the default model.

1074. MAR05800
   homoserine [extracellular] + Na+ [extracellular] + serine [cytosol] => homoserine [cytosol] + Na+ [cytosol] + serine [extracellular]
   Genes: SLC7A6
   Evidence: PMID 14770309, 14770310 Closed in the default model.

1075. MAR05510
   homoserine [cytosol] + serine [extracellular] => homoserine [extracellular] + serine [cytosol]
   Genes: SLC7A5
   Evidence: PMID 14770309, 14770310 Closed in the default model.

1076. MAR05801
   homoserine [extracellular] + methionine [cytosol] + Na+ [extracellular] => homoserine [cytosol] + methionine [extracellular] + Na+ [cytosol]
   Genes: SLC7A6
   Evidence: PMID 14770309, 14770310 Closed in the default model.

1077. MAR05540
   homoserine [cytosol] + phenylalanine [extracellular] => homoserine [extracellular] + phenylalanine [cytosol]
   Genes: SLC7A5 or ABCA1
   Evidence: PMID 14770309, 14770310 Closed in the default model.

1078. MAR05802
   homoserine [extracellular] + Na+ [extracellular] + tryptophan [cytosol] => homoserine [cytosol] + Na+ [cytosol] + tryptophan [extracellular]
   Genes: SLC7A6
   Evidence: PMID 14770309, 14770310 Closed in the default model.

1079. MAR05548
   homoserine [cytosol] + tyrosine [extracellular] => homoserine [extracellular] + tyrosine [cytosol]
   Genes: SLC7A5
   Evidence: PMID 14770309, 14770310 Closed in the default model.

1080. MAR05803
   homoserine [extracellular] + Na+ [extracellular] + phenylalanine [cytosol] => homoserine [cytosol] + Na+ [cytosol] + phenylalanine [extracellular]
   Genes: SLC7A6
   Evidence: PMID 14770309, 14770310 Closed in the default model.

1081. MAR05566
   homoserine [cytosol] + proline [extracellular] => homoserine [extracellular] + proline [cytosol]
   Genes: SLC7A5
   Evidence: PMID 14770309, 14770310 Closed in the default model.

1082. MAR05804
   homoserine [extracellular] + Na+ [extracellular] + tyrosine [cytosol] => homoserine [cytosol] + Na+ [cytosol] + tyrosine [extracellular]
   Genes: SLC7A6
   Evidence: PMID 14770309, 14770310 Closed in the default model.

1083. MAR05573
   homoserine [cytosol] + valine [extracellular] => homoserine [extracellular] + valine [cytosol]
   Genes: SLC7A5
   Evidence: PMID 14770309, 14770310 Closed in the default model.

1084. MAR05806
   homoserine [extracellular] + leucine [cytosol] + Na+ [extracellular] => homoserine [cytosol] + leucine [extracellular] + Na+ [cytosol]
   Genes: SLC7A6
   Evidence: PMID 14770309, 14770310 Closed in the default model.

1085. MAR05575
   homoserine [cytosol] + threonine [extracellular] => homoserine [extracellular] + threonine [cytosol]
   Genes: SLC7A5
   Evidence: PMID 14770309, 14770310 Closed in the default model.

1086. MAR05807
   homoserine [extracellular] + Na+ [extracellular] + proline [cytosol] => homoserine [cytosol] + Na+ [cytosol] + proline [extracellular]
   Genes: SLC7A6
   Evidence: PMID 14770309, 14770310 Closed in the default model.

1087. MAR05645
   homoserine [cytosol] + Na+ [extracellular] + serine [extracellular] => homoserine [extracellular] + Na+ [cytosol] + serine [cytosol]
   Genes: SLC7A6 or SLC7A5
   Evidence: PMID 14770309, 14770310 Closed in the default model.

1088. MAR05808
   asparagine [cytosol] + homoserine [extracellular] + Na+ [extracellular] => asparagine [extracellular] + homoserine [cytosol] + Na+ [cytosol]
   Genes: SLC7A6
   Evidence: PMID 14770309, 14770310 Closed in the default model.

1089. MAR05660
   homoserine [cytosol] + methionine [extracellular] + Na+ [extracellular] => homoserine [extracellular] + methionine [cytosol] + Na+ [cytosol]
   Genes: SLC7A6 or SLC7A5
   Evidence: PMID 14770309, 14770310 Closed in the default model.

1090. MAR05809
   homoserine [extracellular] + Na+ [extracellular] + valine [cytosol] => homoserine [cytosol] + Na+ [cytosol] + valine [extracellular]
   Genes: SLC7A6
   Evidence: PMID 14770309, 14770310 Closed in the default model.

1091. MAR05675
   homoserine [cytosol] + Na+ [extracellular] + tryptophan [extracellular] => homoserine [extracellular] + Na+ [cytosol] + tryptophan [cytosol]
   Genes: SLC7A6 or SLC7A5
   Evidence: PMID 14770309, 14770310 Closed in the default model.

1092. MAR05810
   homoserine [extracellular] + Na+ [extracellular] + threonine [cytosol] => homoserine [cytosol] + Na+ [cytosol] + threonine [extracellular]
   Genes: SLC7A6
   Evidence: PMID 14770309, 14770310 Closed in the default model.

1093. MAR05690
   homoserine [cytosol] + Na+ [extracellular] + phenylalanine [extracellular] => homoserine [extracellular] + Na+ [cytosol] + phenylalanine [cytosol]
   Genes: SLC7A6
   Evidence: PMID 14770309, 14770310 Closed in the default model.

1094. MAR05811
   homoserine [extracellular] + isoleucine [cytosol] + Na+ [extracellular] => homoserine [cytosol] + isoleucine [extracellular] + Na+ [cytosol]
   Genes: SLC7A6
   Evidence: PMID 14770309, 14770310 Closed in the default model.

1095. MAR05705
   homoserine [cytosol] + Na+ [extracellular] + tyrosine [extracellular] => homoserine [extracellular] + Na+ [cytosol] + tyrosine [cytosol]
   Genes: SLC7A6
   Evidence: PMID 14770309, 14770310 Closed in the default model.

1096. MAR05897
   homoserine [extracellular] + lysine [cytosol] + Na+ [extracellular] => homoserine [cytosol] + lysine [extracellular] + Na+ [cytosol]
   Genes: SLC7A6
   Evidence: PMID 14770309, 14770310 Closed in the default model.

1097. MAR05735
   homoserine [cytosol] + leucine [extracellular] + Na+ [extracellular] => homoserine [extracellular] + leucine [cytosol] + Na+ [cytosol]
   Genes: SLC7A6
   Evidence: PMID 14770309, 14770310 Closed in the default model.

1098. MAR05899
   homoserine [extracellular] + Na+ [extracellular] + ornithine [cytosol] => homoserine [cytosol] + Na+ [cytosol] + ornithine [extracellular]
   Genes: SLC7A6
   Evidence: PMID 14770309, 14770310 Closed in the default model.

1099. MAR05750
   homoserine [cytosol] + Na+ [extracellular] + proline [extracellular] => homoserine [extracellular] + Na+ [cytosol] + proline [cytosol]
   Genes: SLC7A6
   Evidence: PMID 14770309, 14770310 Closed in the default model.

1100. MAR06379
   homoserine [extracellular] + Na+ [extracellular] => homoserine [cytosol] + Na+ [cytosol]
   Genes: SLC7A2 or SLC7A1 or SLC7A3
   Evidence: PMID 12845534, 10823827, 11452978, 15632147 Closed in the default model.

1101. MAR05780
   homoserine [cytosol] + Na+ [extracellular] + valine [extracellular] => homoserine [extracellular] + Na+ [cytosol] + valine [cytosol]
   Genes: SLC7A6
   Evidence: PMID 14770309, 14770310 Closed in the default model.

1102. MAR06383
   H+ [cytosol] + homoserine [extracellular] + Na+ [extracellular] => H+ [extracellular] + homoserine [cytosol] + Na+ [cytosol]
   Genes: SLC7A2 or SLC7A1 or SLC7A3
   Evidence: PMID 12845534 Closed in the default model.

1103. MAR05795
   homoserine [cytosol] + Na+ [extracellular] + threonine [extracellular] => homoserine [extracellular] + Na+ [cytosol] + threonine [cytosol]
   Genes: SLC7A6
   Evidence: PMID 14770309, 14770310 Closed in the default model.

1104. MAR05644
   Na+ [extracellular] + serine [extracellular] + threonine [cytosol] => Na+ [cytosol] + serine [cytosol] + threonine [extracellular]
   Genes: SLC7A6 or SLC1A5 or SLC1A4
   Evidence: PMID 14770309, 14770310 Closed in the default model.

1105. MAR05503
   serine [cytosol] + tyrosine [extracellular] => serine [extracellular] + tyrosine [cytosol]
   Genes: SLC7A5
   Evidence: PMID 14770309, 14770310 Closed in the default model.

1106. MAR05502
   phenylalanine [cytosol] + serine [extracellular] => phenylalanine [extracellular] + serine [cytosol]
   Genes: SLC7A5
   Evidence: PMID 14770309, 14770310 Closed in the default model.

1107. MAR05319
   Na+ [extracellular] + phenylalanine [extracellular] => Na+ [cytosol] + phenylalanine [cytosol]
   Genes: SLC7A2 or SLC38A1 or SLC38A2 or SLC38A4 or SLC7A1 or SLC7A3 or SLC6A19 or SLC6A14 Closed in the default model.

1108. MAR05082
   phenylalanine [cytosol] => phenylalanine [extracellular]
   Genes: (SLC7A8 and SLC3A2) or SLC7A2 or SLC7A5 or SLC16A10 or SLC36A1 or SLC7A1 or SLC43A1 or SLC7A7 or SLC7A3 or SLC43A2
   Evidence: PMID 12930836, 16288981, 911815, 10049700, 10574970, 11389679, 11557028, 11564694, 12824232, 14574404 Closed in the default model.

1109. MAR05513
   methionine [cytosol] + phenylalanine [extracellular] => methionine [extracellular] + phenylalanine [cytosol]
   Genes: SLC7A5
   Evidence: PMID 14770309, 14770310 Closed in the default model.

1110. MAR05650
   methionine [extracellular] + Na+ [extracellular] + serine [cytosol] => methionine [cytosol] + Na+ [cytosol] + serine [extracellular]
   Genes: SLC7A6 or SLC7A5
   Evidence: PMID 14770309, 14770310 Closed in the default model.

1111. MAR05514
   methionine [cytosol] + tyrosine [extracellular] => methionine [extracellular] + tyrosine [cytosol]
   Genes: SLC7A5
   Evidence: PMID 14770309, 14770310 Closed in the default model.

1112. MAR05651
   methionine [extracellular] + Na+ [extracellular] + tryptophan [cytosol] => methionine [cytosol] + Na+ [cytosol] + tryptophan [extracellular]
   Genes: SLC7A6 or SLC7A5
   Evidence: PMID 14770309, 14770310 Closed in the default model.

1113. MAR05517
   methionine [cytosol] + proline [extracellular] => methionine [extracellular] + proline [cytosol]
   Genes: SLC7A5
   Evidence: PMID 14770309, 14770310 Closed in the default model.

1114. MAR05652
   methionine [extracellular] + Na+ [extracellular] + phenylalanine [cytosol] => methionine [cytosol] + Na+ [cytosol] + phenylalanine [extracellular]
   Genes: SLC7A6 or SLC7A5
   Evidence: PMID 14770309, 14770310 Closed in the default model.

1115. MAR05519
   methionine [cytosol] + valine [extracellular] => methionine [extracellular] + valine [cytosol]
   Genes: SLC7A5
   Evidence: PMID 14770309, 14770310 Closed in the default model.

1116. MAR05653
   methionine [extracellular] + Na+ [extracellular] + tyrosine [cytosol] => methionine [cytosol] + Na+ [cytosol] + tyrosine [extracellular]
   Genes: SLC7A6 or SLC7A5
   Evidence: PMID 14770309, 14770310 Closed in the default model.

1117. MAR05520
   methionine [cytosol] + threonine [extracellular] => methionine [extracellular] + threonine [cytosol]
   Genes: SLC7A5
   Evidence: PMID 14770309, 14770310 Closed in the default model.

1118. MAR05655
   leucine [cytosol] + methionine [extracellular] + Na+ [extracellular] => leucine [extracellular] + methionine [cytosol] + Na+ [cytosol]
   Genes: SLC7A6 or SLC7A5
   Evidence: PMID 14770309, 14770310 Closed in the default model.

1119. MAR05725
   leucine [extracellular] + Na+ [extracellular] + serine [cytosol] => leucine [cytosol] + Na+ [cytosol] + serine [extracellular]
   Genes: SLC7A6
   Evidence: PMID 14770309, 14770310 Closed in the default model.

1120. MAR05535
   leucine [cytosol] + phenylalanine [extracellular] => leucine [extracellular] + phenylalanine [cytosol]
   Genes: SLC7A5 or ABCA1
   Evidence: PMID 14770309, 14770310 Closed in the default model.

1121. MAR05726
   leucine [extracellular] + methionine [cytosol] + Na+ [extracellular] => leucine [cytosol] + methionine [extracellular] + Na+ [cytosol]
   Genes: SLC7A6
   Evidence: PMID 14770309, 14770310 Closed in the default model.

1122. MAR05543
   leucine [cytosol] + tyrosine [extracellular] => leucine [extracellular] + tyrosine [cytosol]
   Genes: SLC7A5
   Evidence: PMID 14770309, 14770310 Closed in the default model.

1123. MAR05727
   leucine [extracellular] + Na+ [extracellular] + tryptophan [cytosol] => leucine [cytosol] + Na+ [cytosol] + tryptophan [extracellular]
   Genes: SLC7A6
   Evidence: PMID 14770309, 14770310 Closed in the default model.

1124. MAR05557
   leucine [cytosol] + proline [extracellular] => leucine [extracellular] + proline [cytosol]
   Genes: SLC7A5
   Evidence: PMID 14770309, 14770310 Closed in the default model.

1125. MAR05728
   leucine [extracellular] + Na+ [extracellular] + phenylalanine [cytosol] => leucine [cytosol] + Na+ [cytosol] + phenylalanine [extracellular]
   Genes: SLC7A6
   Evidence: PMID 14770309, 14770310 Closed in the default model.

1126. MAR05559
   leucine [cytosol] + valine [extracellular] => leucine [extracellular] + valine [cytosol]
   Genes: SLC7A5
   Evidence: PMID 14770309, 14770310 Closed in the default model.

1127. MAR05729
   leucine [extracellular] + Na+ [extracellular] + tyrosine [cytosol] => leucine [cytosol] + Na+ [cytosol] + tyrosine [extracellular]
   Genes: SLC7A6
   Evidence: PMID 14770309, 14770310 Closed in the default model.

1128. MAR05560
   leucine [cytosol] + threonine [extracellular] => leucine [extracellular] + threonine [cytosol]
   Genes: SLC7A5
   Evidence: PMID 14770309, 14770310 Closed in the default model.

1129. MAR05731
   leucine [extracellular] + Na+ [extracellular] + proline [cytosol] => leucine [cytosol] + Na+ [cytosol] + proline [extracellular]
   Genes: SLC7A6
   Evidence: PMID 14770309, 14770310 Closed in the default model.

1130. MAR05640
   leucine [cytosol] + Na+ [extracellular] + serine [extracellular] => leucine [extracellular] + Na+ [cytosol] + serine [cytosol]
   Genes: SLC7A6 or SLC7A5
   Evidence: PMID 14770309, 14770310 Closed in the default model.

1131. MAR05733
   leucine [extracellular] + Na+ [extracellular] + valine [cytosol] => leucine [cytosol] + Na+ [cytosol] + valine [extracellular]
   Genes: SLC7A6
   Evidence: PMID 14770309, 14770310 Closed in the default model.

1132. MAR05670
   leucine [cytosol] + Na+ [extracellular] + tryptophan [extracellular] => leucine [extracellular] + Na+ [cytosol] + tryptophan [cytosol]
   Genes: SLC7A6 or SLC7A5
   Evidence: PMID 14770309, 14770310 Closed in the default model.

1133. MAR05734
   leucine [extracellular] + Na+ [extracellular] + threonine [cytosol] => leucine [cytosol] + Na+ [cytosol] + threonine [extracellular]
   Genes: SLC7A6
   Evidence: PMID 14770309, 14770310

1134. MAR05685
   leucine [cytosol] + Na+ [extracellular] + phenylalanine [extracellular] => leucine [extracellular] + Na+ [cytosol] + phenylalanine [cytosol]
   Genes: SLC7A6
   Evidence: PMID 14770309, 14770310 Closed in the default model.

1135. MAR05736
   isoleucine [cytosol] + leucine [extracellular] + Na+ [extracellular] => isoleucine [extracellular] + leucine [cytosol] + Na+ [cytosol]
   Genes: SLC7A6
   Evidence: PMID 14770309, 14770310 Closed in the default model.

1136. MAR05902
   isoleucine [extracellular] + lysine [cytosol] + Na+ [extracellular] => isoleucine [cytosol] + lysine [extracellular] + Na+ [cytosol]
   Genes: SLC7A6
   Evidence: PMID 14770309, 14770310 Closed in the default model.

Subsystem: Transport reactions